# Cardiolipin Biosynthesis CL(8:0/12:0/a-17:0/19:0) (SMP0668281)

Organism: Rattus norvegicus
Category: Metabolite Pathway / Metabolic
Propagated by homology from SMP0227283

## Description
Cardiolipin (CL) is an important component of the inner mitochondrial membrane where it constitutes about 20% of the total lipid composition. It is essential for the optimal function of numerous enzymes that are involved in mitochondrial energy metabolism (Wikipedia). Cardiolipin biosynthesis occurs mainly in the mitochondria, but there also exists an alternative synthesis route for CDP-diacylglycerol that takes place in the endoplasmic reticulum. This second route may supplement this pathway. All membrane-localized enzymes are coloured dark green in the image. First, dihydroxyacetone phosphate (or glycerone phosphate) from glycolysis is used by the cytosolic enzyme glycerol-3-phosphate dehydrogenase [NAD(+)] to synthesize sn-glycerol 3-phosphate. Second, the mitochondrial outer membrane enzyme glycerol-3-phosphate acyltransferase esterifies an acyl-group to the sn-1 position of sn-glycerol 3-phosphate to form 1-acyl-sn-glycerol 3-phosphate (lysophosphatidic acid or LPA). Third, the enzyme 1-acyl-sn-glycerol-3-phosphate acyltransferase converts LPA into phosphatidic acid (PA or 1,2-diacyl-sn-glycerol 3-phosphate) by esterifying an acyl-group to the sn-2 position of the glycerol backbone. PA is then transferred to the inner mitochondrial membrane to continue cardiolipin synthesis. Fourth, magnesium-dependent phosphatidate cytidylyltransferase catalyzes the conversion of PA into CDP-diacylglycerol. Fifth, CDP-diacylglycerol--glycerol-3-phosphate 3-phosphatidyltransferase synthesizes phosphatidylglycerophosphate (PGP). Sixth, phosphatidylglycerophosphatase and protein-tyrosine phosphatase dephosphorylates PGP to form phosphatidylglycerol (PG). Last, cardiolipin synthase catalyzes the synthesis of cardiolipin by transferring a phosphatidyl group from a second CDP-diacylglycerol to PG. It requires a divalent metal cation cofactor.

## References
PMID 15057822, PMID 22673903, PMID 15489334, PMID 15632090